AGORA2 Escherichia coli PA24: Vitamin B12 metabolism
Organism: Escherichia coli PA24
20 reactions and 13 genes.

1. adenosylcobinamide-phosphate synthase, EC 6.3.1.10
   adenosyl-cobyric acid + 1-Aminopropan-2-ol + ATP -> Adenosyl cobinamide + ADP + proton + hydrogenphosphate  (cytosol)
   Genes: 1005499.3.1442.peg
   MetaNetX MNXR81553

2. Adenosyl cobinamide kinase, EC 2.7.1.156
   Adenosyl cobinamide + ATP -> Adenosyl cobinamide phosphate + ADP + proton  (cytosol)
   Genes: ECPA24_RS12670
   MetaNetX MNXR81559

3. Adenosyl cobinamide phosphate guanyltransferase, EC 2.7.1.156
   Adenosyl cobinamide phosphate + GTP + proton -> Adenosine-GDP-cobinamide + Diphosphate  (cytosol)
   Genes: 1005499.3.2527_35.peg
   MetaNetX MNXR356

4. Adenosylcobalamin 5-phosphate synthase, EC 3.1.3.73
   Adenosine-GDP-cobinamide + N1-(alpha-D-ribosyl)-5,6-dimethylbenzimidazole -> Adenosylcobalamin + GMP + proton  (cytosol)
   Genes: 1005499.3.2526_37.peg
   MetaNetX MNXR81563

5. cob(I)alamin adenosyltransferase, EC 2.5.1.17
   ATP + Cob(I)alamin + proton <-> Adenosylcobalamin + triphosphate(5-)  (cytosol)
   MetaNetX MNXR81874

6. Cobinamide adenyltransferase, EC 2.5.1.17
   ATP + Cobinamide + proton <-> Adenosyl cobinamide + triphosphate(5-)  (cytosol)
   Genes: ECPA24_RS16495 or ECPA24_RS21085
   MetaNetX MNXR81868

7. Adenosyl cobinamide kinase (GTP), EC 2.7.1.156
   Adenosyl cobinamide + GTP -> Adenosyl cobinamide phosphate + GDP + proton  (cytosol)
   Genes: ECPA24_RS12670
   MetaNetX MNXR85460

8. adenosylcobinamide-phosphate synthase, EC 6.3.1.10
   adenosyl-cobyric acid + D-1-Aminopropan-2-ol O-phosphate + ATP -> Adenosyl cobinamide phosphate + ADP + proton + hydrogenphosphate  (cytosol)
   Genes: 1005499.3.1442.peg
   MetaNetX MNXR469

9. precorrin-4 C11-methyltransferase, EC 2.1.1.133
   S-Adenosyl-L-methionine + cobalt-precorrin 4 -> S-Adenosyl-L-homocysteine + cobalt-precorrin 5 + proton  (cytosol)
   MetaNetX MNXR68568

10. S adenosyl L methionine precorrin 1 C methyltransferase
   S-Adenosyl-L-methionine + Precorrin 1 <-> S-Adenosyl-L-homocysteine + dihydrosirohydrochlorin  (cytosol)
   Genes: ECPA24_RS05755
   MetaNetX MNXR6043

11. S adenosyl L methionine uroporphyrinogen III C methyltransferase
   S-Adenosyl-L-methionine + Uroporphyrinogen III <-> S-Adenosyl-L-homocysteine + proton + Precorrin 1  (cytosol)
   Genes: ECPA24_RS05755
   MetaNetX MNXR5475

12. sirohydrochlorin dehydrogenase (NAD), EC 1.3.1.76, 2.1.1.107
   dihydrosirohydrochlorin + Nicotinamide adenine dinucleotide -> proton + Nicotinamide adenine dinucleotide - reduced + sirohydrochlorin  (cytosol)
   Genes: 1005499.3.4000_1.peg or 1005499.3.4000_1.peg
   MetaNetX MNXR69898

13. sirohydrochlorin ferrochelatase, EC 2.1.1.107, 1.3.1.76, 4.99.1.4
   Fe2+ + sirohydrochlorin -> 3 proton + Siroheme  (cytosol)
   Genes: ECPA24_RS05755
   MetaNetX MNXR69900

14. precorrin-5 C1-methyltransferase, EC 2.1.1.-
   S-Adenosyl-L-methionine + cobalt-precorrin 5 + Water -> Acetaldehyde + S-Adenosyl-L-homocysteine + cobalt-precorrin 6 + proton  (cytosol)
   MetaNetX MNXR68569

15. Oxygen Independent coproporphyrinogen-III oxidase, EC 1.3.99.22
   2 S-Adenosyl-L-methionine + Coproporphyrinogen III -> 2 Carbon dioxide + 2 5-Deoxyadenosine + 2 L-methionine + Protoporphyrinogen IX  (cytosol)
   Genes: ECPA24_RS03005
   MetaNetX MNXR1273

16. protoporphyrinogen oxidase (anaerobic), EC 1.3.3.4
   3 Fumarate + Protoporphyrinogen IX -> Protoporphyrin + 3 Succinate  (cytosol)
   Genes: ECPA24_RS03065
   MetaNetX MNXR69778

17. cob(II)yrinic acid a,c-diamide reductase, EC 1.16.8.1
   2 Cob(II)yrinate a,c diamide + Nicotinamide adenine dinucleotide - reduced -> 2 Cob(I)yrinate a,c diamide + proton + Nicotinamide adenine dinucleotide  (cytosol)
   MetaNetX MNXR71302

18. cob(I)yrinic acid a,c-diamide adenosyltransferase, EC 2.5.1.17
   ATP + Cob(I)yrinate a,c diamide + proton -> Adenosyl cobyrinate diamide + triphosphate(5-)  (cytosol)
   Genes: 1005499.3.1728_31.peg or 1005499.3.818_31.peg
   MetaNetX MNXR82082

19. L threonine kinase, EC 2.7.1.177
   ATP + L-threonine -> ADP + proton + L-Threonine O-3-phosphate  (cytosol)
   MetaNetX MNXR27465

20. alpha-ribazole 5-phosphate phosphatase, EC 3.1.3.-
   N1-(5-Phospho-alpha-D-ribosyl)-5,6-dimethylbenzimidazole + Water -> hydrogenphosphate + N1-(alpha-D-ribosyl)-5,6-dimethylbenzimidazole  (cytosol)
   Genes: ECPA24_RS21475
   MetaNetX MNXR4671

Genes: 1005499.3.2527_35.peg, 1005499.3.1442.peg, ECPA24_RS12670, 1005499.3.2526_37.peg, ECPA24_RS16495, ECPA24_RS21085, ECPA24_RS03005, 1005499.3.1728_31.peg, 1005499.3.818_31.peg, ECPA24_RS05755, ECPA24_RS03065, ECPA24_RS21475, 1005499.3.4000_1.peg